peptidoglycan maturation (meso-diaminopimelate containing) in an organism or community that the file does not name
Subsystem of Rectum.out.p_ctg.gfa.seq.fa.len.linear.fa.bin.1271 (ParkinsonLab/ChickenGIT_modeling), a genome-scale metabolic model of an organism or community that the file does not name. It holds 5 reactions and 1 gene.

1. murein D,D-carboxypeptidase (murein5p5p) (periplasm) (rxn08892_c0), EC 3.4.16.4
   H2O + two linked disacharide pentapeptide murein units (uncrosslinked, middle of chain) <-> D-Alanine + two linked disacharide pentapeptide and tetrapeptide murein units (uncrosslinked, middle of chain)  (cytosol)
   Genes: sequence_1_144061_146112

2. murein D,D-carboxypeptidase (murein5px4p) (periplasm) (rxn08890_c0), EC 3.4.16.4
   D-Alanine + two disacharide linked murein units, tetrapeptide corsslinked tetrapeptide (A2pm->D-ala) (middle of chain) -> H2O + two disacharide linked murein units, pentapeptide crosslinked tetrapeptide (A2pm->D-ala) (middle of chain)  (cytosol)
   Genes: sequence_1_144061_146112

3. murein D,D-carboxypeptidase (murein5px4px4p) (periplasm) (rxn08891_c0), EC 3.4.16.4
   D-Alanine + three disacharide linked murein units (tetrapeptide crosslinked tetrapeptide (A2pm->D-ala) & tetrapeptide corsslinked tetrapeptide (A2pm->D-ala)) (middle of chain) -> H2O + three disacharide linked murein units (pentapeptide crosslinked tetrapeptide (A2pm->D-ala) tetrapeptide corsslinked tetrapeptide (A2pm->D-ala)) (middle of chain)  (cytosol)
   Genes: sequence_1_144061_146112

4. murein D,D-carboxypeptidase (murein5p4p) (periplasm) (rxn08893_c0), EC 3.4.16.4
   H2O + two linked disacharide pentapeptide and tetrapeptide murein units (uncrosslinked, middle of chain) <-> D-Alanine + two linked disacharide tetrapeptide murein units (uncrosslinked, middle of chain)  (cytosol)
   Genes: sequence_1_144061_146112

5. murein D,D-carboxypeptidase (murein5p3p) (periplasm) (rxn08894_c0), EC 3.4.16.4
   H2O + two linked disacharide pentapeptide and tripeptide murein units (uncrosslinked, middle of chain) <-> D-Alanine + two linked disacharide tetrapeptide and tripeptide murein units (uncrosslinked, middle of chain)  (cytosol)
   Genes: sequence_1_144061_146112